Pathway: Metabolic pathways - Chlamydia muridarum Nigg3 CMUT3-5 (part 3 of 3)
KEGG pathway cmz01100
Organism: Chlamydia muridarum Nigg3 CMUT3-5 (Prokaryotes > Bacteria > Chlamydiota > Chlamydia)
Derived from the reference map by orthology, which does not show that the pathway is active here.

## Further reactions
* (2R)-3-Sulfolactate <=> 3-Sulfopyruvate. (2R)-3-Sulfolactate + NAD+ <=> 3-Sulfopyruvate + NADH + H+ (R07136, EC 1.1.1.37). Catalysed by malate dehydrogenase: TAC_03440.
* L-Tyrosine <=> 3-(4-Hydroxyphenyl)pyruvate. L-Tyrosine + 2-Oxoglutarate <=> 3-(4-Hydroxyphenyl)pyruvate + L-Glutamate (R00734, EC 2.6.1.1). Catalysed by aspartate aminotransferase: TAC_00030.
* Dephospho-CoA <=> CoA. ATP + Dephospho-CoA <=> ADP + CoA (R00130, EC 2.7.1.24). Catalysed by dephospho-CoA kinase: TAC_04120.
* N-Acetyl-alpha-D-galactosamine 1-phosphate <=> UDP-N-acetyl-D-galactosamine. UTP + N-Acetyl-alpha-D-galactosamine 1-phosphate <=> Diphosphate + UDP-N-acetyl-D-galactosamine (R10183, EC 2.7.7.83). Catalysed by UDP-N-acetylglucosamine/UDP-N-acetylgalactosamine diphosphorylase: TAC_00470.
* L-Arginine <=> Agmatine. L-Arginine <=> Agmatine + CO2 (R00566, EC 4.1.1.19). Catalysed by arginine decarboxylase: TAC_03425.
* Sulfite <=> Hydrogen sulfide. Hydrogen sulfide + 3 NADP+ + 3 H2O <=> Sulfite + 3 NADPH + 3 H+ (R00858, EC 1.8.1.2). Catalysed by sulfite reductase (NADPH) flavoprotein alpha-component: TAC_03780.
* Dihydrolipoylprotein <=> Lipoylprotein. Dihydrolipoylprotein + NAD+ <=> Lipoylprotein + NADH + H+ (R03815, EC 1.8.1.4). Catalysed by dihydrolipoyl dehydrogenase: TAC_04485.
* sn-Glycerol 3-phosphate <=> 1-Acyl-sn-glycerol 3-phosphate. sn-Glycerol 3-phosphate + Acyl-CoA <=> 1-Acyl-sn-glycerol 3-phosphate + CoA (R00851, EC 2.3.1.15). Catalysed by glycerol-3-phosphate O-acyltransferase: TAC_01010.
* Phenylpyruvate <=> L-Phenylalanine. L-Phenylalanine + 2-Oxoglutarate <=> Phenylpyruvate + L-Glutamate (R00694, EC 2.6.1.1). Catalysed by aspartate aminotransferase: TAC_00030.
* Starch <=> D-Glucose 1-phosphate. Starch + Orthophosphate <=> Amylose + D-Glucose 1-phosphate (R02111, EC 2.4.1.1). Catalysed by glycogen phosphorylase: TAC_02745; 4-alpha-glucanotransferase: TAC_01880.
* 2-Oxoadipate <=> Glutaryl-CoA. 2-Oxoadipate + CoA + NAD+ <=> Glutaryl-CoA + CO2 + NADH + H+ (R01933, EC 1.2.1.-). Catalysed by dihydrolipoyl dehydrogenase: TAC_04485; 2-oxoglutarate dehydrogenase E2 component (dihydrolipoamide succinyltransferase): TAC_01705, TAC_03575.
* Malonyl-[acyl-carrier protein] + Hexadecanoyl-[acp] <=> 3-Oxostearoyl-[acp]. Hexadecanoyl-[acp] + Malonyl-[acyl-carrier protein] <=> 3-Oxostearoyl-[acp] + Acyl-carrier protein + CO2 (R07762, EC 2.3.1.179). Catalysed by 3-oxoacyl-[acyl-carrier-protein] synthase II: TAC_00805.
* 3-Oxostearoyl-[acp] <=> (3R)-3-Hydroxyoctadecanoyl-[acyl-carrier protein]. 3-Oxostearoyl-[acp] + NADPH + H+ <=> (3R)-3-Hydroxyoctadecanoyl-[acyl-carrier protein] + NADP+ (R07763, EC 1.1.1.100). Catalysed by 3-oxoacyl-[acyl-carrier protein] reductase: TAC_02690.
* (3R)-3-Hydroxyoctadecanoyl-[acyl-carrier protein] <=> (2E)-Octadecenoyl-[acp]. (3R)-3-Hydroxyoctadecanoyl-[acyl-carrier protein] <=> (2E)-Octadecenoyl-[acp] + H2O (R07764, EC 2.3.1.-, 4.2.1.-). Catalysed by 3-hydroxyacyl-[acyl-carrier-protein] dehydratase: TAC_04335.
* (2E)-Octadecenoyl-[acp] <=> Octadecanoyl-[acyl-carrier protein]. (2E)-Octadecenoyl-[acp] + NADH + H+ <=> Octadecanoyl-[acyl-carrier protein] + NAD+ (R07765, EC 1.3.1.9). Catalysed by enoyl-[acyl-carrier protein] reductase I: TAC_01965.
* CoA <=> Acyl-carrier protein. CoA + Apo-[acyl-carrier protein] <=> Adenosine 3',5'-bisphosphate + Acyl-carrier protein (R01625, EC 2.7.8.7). Catalysed by holo-[acyl-carrier protein] synthase: TAC_01945.
* (4R)-4-Hydroxy-2-oxoglutarate <=> L-erythro-4-Hydroxyglutamate. L-erythro-4-Hydroxyglutamate + 2-Oxoglutarate <=> (4R)-4-Hydroxy-2-oxoglutarate + L-Glutamate (R05052, EC 2.6.1.1). Catalysed by aspartate aminotransferase: TAC_00030.
* alpha-D-Ribose 1,2-cyclic phosphate 5-phosphate <=> D-Ribose 1,5-bisphosphate. alpha-D-Ribose 1,2-cyclic phosphate 5-phosphate + H2O <=> D-Ribose 1,5-bisphosphate (R10205, EC 3.1.4.55). Catalysed by phosphoribosyl 1,2-cyclic phosphate phosphodiesterase: TAC_03460.
* Pyruvate <=> Acetyl-CoA. Pyruvate + CoA + NAD+ <=> Acetyl-CoA + CO2 + NADH + H+ (R00209, EC 1.2.1.104). Catalysed by pyruvate dehydrogenase E1 component subunit alpha: TAC_02730; pyruvate dehydrogenase E1 component subunit beta: TAC_02735; dihydrolipoyl dehydrogenase: TAC_04485; pyruvate dehydrogenase E2 component (dihydrolipoyllysine-residue acetyltransferase): TAC_02740.
* L-Cysteate <=> 3-Sulfopyruvate. L-Cysteate + 2-Oxoglutarate <=> 3-Sulfopyruvate + L-Glutamate (R02433, EC 2.6.1.1). Catalysed by aspartate aminotransferase: TAC_00030.
* D-Alanine <=> D-Alanyl-D-alanine. ATP + 2 D-Alanine <=> ADP + Orthophosphate + D-Alanyl-D-alanine (R01150, EC 6.3.2.4). Catalysed by D-alanine-D-alanine ligase: TAC_00765.
* 3-Sulfinylpyruvate <=> 3-Sulfino-L-alanine. 3-Sulfino-L-alanine + 2-Oxoglutarate <=> 3-Sulfinylpyruvate + L-Glutamate (R02619, EC 2.6.1.1). Catalysed by aspartate aminotransferase: TAC_00030.
* Mercaptopyruvate <=> L-Cysteine. L-Cysteine + 2-Oxoglutarate <=> Mercaptopyruvate + Glutamate (R00896, EC 2.6.1.1). Catalysed by aspartate aminotransferase: TAC_00030.
* Phosphoenolpyruvate <=> Pyruvate. Nucleoside triphosphate + Pyruvate <=> NDP + Phosphoenolpyruvate (R02320, EC 2.7.1.40). Catalysed by pyruvate kinase: TAC_03210.
* 2-Oxoglutarate <=> Succinyl-CoA. 2-Oxoglutarate + CoA + NAD+ <=> Succinyl-CoA + CO2 + NADH + H+ (R08549, EC 1.2.1.105). Catalysed by 2-oxoglutarate dehydrogenase E1 component: TAC_01700; dihydrolipoyl dehydrogenase: TAC_04485; 2-oxoglutarate dehydrogenase E2 component (dihydrolipoamide succinyltransferase): TAC_01705, TAC_03575.
* Itaconate <=> Itaconyl-CoA. ATP + Itaconate + CoA <=> ADP + Orthophosphate + Itaconyl-CoA (R02404, EC 6.2.1.5). Catalysed by succinyl-CoA synthetase alpha subunit: TAC_01100; succinyl-CoA synthetase beta subunit: sucC.
* D-Fructose 6-phosphate <=> D-Fructose 1,6-bisphosphate. Diphosphate + D-Fructose 6-phosphate <=> Orthophosphate + D-Fructose 1,6-bisphosphate (R00764, EC 2.7.1.90). Catalysed by diphosphate-dependent phosphofructokinase: TAC_02510.
* GDP <=> GTP. GTP + Pyruvate <=> GDP + Phosphoenolpyruvate (R00430, EC 2.7.1.40). Catalysed by pyruvate kinase: TAC_03210.
* Xanthosine 5'-phosphate <=> Xanthosine. Xanthosine 5'-phosphate + H2O <=> Xanthosine + Orthophosphate (R02719, EC 3.1.3.5). Catalysed by 5'/3'-nucleotidase: TAC_02590.
* dGTP <=> dGMP. dGTP + H2O <=> dGMP + Diphosphate (R01855, EC 3.6.1.-). Catalysed by XTP/dITP diphosphohydrolase: TAC_04745.
* Deoxyguanosine <=> dGMP. dGMP + H2O <=> Deoxyguanosine + Orthophosphate (R01968, EC 3.1.3.5). Catalysed by 5'/3'-nucleotidase: TAC_02590.
* Dihydrofolate <=> Folate. Dihydrofolate + NAD+ <=> Folate + NADH + H+ (R02235, EC 1.5.1.3). Catalysed by dihydrofolate reductase: TAC_04780.
* Folate <=> Tetrahydrofolate. Tetrahydrofolate + 2 NAD+ <=> Folate + 2 NADH + 2 H+ (R00937, EC 1.5.1.3). Catalysed by dihydrofolate reductase: TAC_04780.
* Folinic acid <=> 5,10-Methenyltetrahydrofolate. ATP + Folinic acid + H+ <=> ADP + Orthophosphate + 5,10-Methenyltetrahydrofolate (R02301, EC 6.3.3.2). Catalysed by 5-formyltetrahydrofolate cyclo-ligase: TAC_00095.
* Tetrahydrofolate <=> 10-Formyltetrahydrofolate. L-Methionyl-tRNA + 10-Formyltetrahydrofolate <=> Tetrahydrofolate + N-Formylmethionyl-tRNA (R03940, EC 2.1.2.9). Catalysed by methionyl-tRNA formyltransferase: TAC_04325.
* Folate <=> Tetrahydrofolate. Tetrahydrofolate + 2 NADP+ <=> Folate + 2 NADPH + 2 H+ (R00940, EC 1.5.1.3). Catalysed by dihydrofolate reductase: TAC_04780.
* Dihydrofolate <=> Folate. Dihydrofolate + NADP+ <=> Folate + NADPH + H+ (R02236, EC 1.5.1.3). Catalysed by dihydrofolate reductase: TAC_04780.
* AMP <=> Adenine. AMP + H2O <=> Adenine + D-Ribose 5-phosphate (R00182, EC 3.2.2.4). Catalysed by AMP nucleosidase: TAC_00705.
* Adenosine <=> Adenine. Adenosine + Orthophosphate <=> Adenine + alpha-D-Ribose 1-phosphate (R01561, EC 2.4.2.1). Catalysed by purine-nucleoside/S-methyl-5'-thioadenosine phosphorylase / adenosine deaminase: TAC_01710.
* dATP <=> dADP. dATP + Pyruvate <=> dADP + Phosphoenolpyruvate (R01138, EC 2.7.1.40). Catalysed by pyruvate kinase: TAC_03210.
* dADP <=> dAMP. ATP + dAMP <=> ADP + dADP (R01547, EC 2.7.4.3). Catalysed by adenylate kinase: TAC_02090.
* dAMP <=> Deoxyadenosine. dAMP + H2O <=> Deoxyadenosine + Orthophosphate (R02088, EC 3.1.3.5). Catalysed by 5'/3'-nucleotidase: TAC_02590.
* Dimethylallyl diphosphate <=> tRNA containing 6-isopentenyladenosine. Dimethylallyl diphosphate + tRNA adenine <=> Diphosphate + tRNA containing 6-isopentenyladenosine (R01122, EC 2.5.1.75). Catalysed by tRNA dimethylallyltransferase: TAC_00785.
* 3-Methyl-2-oxobutanoic acid <=> L-Valine. L-Valine + H2O + NAD+ <=> 3-Methyl-2-oxobutanoic acid + Ammonia + NADH + H+ (R01434, EC 1.4.1.9). Catalysed by leucine dehydrogenase: TAC_00825.
* 3-Methyl-2-oxobutanoic acid <=> [Dihydrolipoyllysine-residue (2-methylpropanoyl)transferase] S-(2-methylpropanoyl)dihydrolipoyllysine. 3-Methyl-2-oxobutanoic acid + Enzyme N6-(lipoyl)lysine <=> [Dihydrolipoyllysine-residue (2-methylpropanoyl)transferase] S-(2-methylpropanoyl)dihydrolipoyllysine + CO2 (R01701, EC 1.2.4.4). Catalysed by 2-oxoisovalerate dehydrogenase E1 component: TAC_03255.
* 2-Oxobutanoate <=> 2-(alpha-Hydroxypropyl)thiamine diphosphate. 2-Oxobutanoate + Thiamin diphosphate <=> 2-(alpha-Hydroxypropyl)thiamine diphosphate + CO2 (R10996, EC 1.2.4.4). Catalysed by 2-oxoisovalerate dehydrogenase E1 component: TAC_03255.
* 2-(alpha-Hydroxypropyl)thiamine diphosphate <=> Enzyme N6-(S-propyldihydrolipoyl)lysine. 2-(alpha-Hydroxypropyl)thiamine diphosphate + Enzyme N6-(lipoyl)lysine <=> Enzyme N6-(S-propyldihydrolipoyl)lysine + Thiamin diphosphate (R10997, EC 1.2.4.4). Catalysed by 2-oxoisovalerate dehydrogenase E1 component: TAC_03255.
* (S)-3-Methyl-2-oxopentanoic acid <=> L-Isoleucine. L-Isoleucine + NAD+ + H2O <=> (S)-3-Methyl-2-oxopentanoic acid + Ammonia + NADH + H+ (R02196, EC 1.4.1.9). Catalysed by leucine dehydrogenase: TAC_00825.
* (S)-3-Methyl-2-oxopentanoic acid <=> [Dihydrolipoyllysine-residue (2-methylpropanoyl)transferase] S-(2-methylbutanoyl)dihydrolipoyllysine. (S)-3-Methyl-2-oxopentanoic acid + Enzyme N6-(lipoyl)lysine <=> [Dihydrolipoyllysine-residue (2-methylpropanoyl)transferase] S-(2-methylbutanoyl)dihydrolipoyllysine + CO2 (R04225, EC 1.2.4.4). Catalysed by 2-oxoisovalerate dehydrogenase E1 component: TAC_03255.
* D-Fructose 1-phosphate <=> Glycerone phosphate. D-Fructose 1-phosphate <=> Glycerone phosphate + D-Glyceraldehyde (R02568, EC 4.1.2.13). Catalysed by fructose-bisphosphate aldolase, class I: TAC_02570.
* CTP <=> CMP. CTP + H2O <=> CMP + Diphosphate (R00515, EC 3.6.1.-). Catalysed by nucleoside triphosphate pyrophosphatase: TAC_03300.
* CMP <=> Cytidine. CMP + H2O <=> Cytidine + Orthophosphate (R00511, EC 3.1.3.5). Catalysed by 5'/3'-nucleotidase: TAC_02590.
* CDP <=> CMP. ATP + CMP <=> ADP + CDP (R00512, EC 2.7.4.25). Catalysed by CMP/dCMP kinase: TAC_03880.
* dCTP <=> dUTP. dCTP + H2O <=> dUTP + Ammonia (R02325, EC 3.5.4.13). Catalysed by dCTP deaminase: TAC_01615.
* dUDP <=> dUMP. ATP + dUMP <=> ADP + dUDP (R02098, EC 2.7.4.9). Catalysed by dTMP kinase: TAC_02410.
* L-Serine <=> 5,10-Methylenetetrahydromethanopterin. L-Serine + 5,6,7,8-Tetrahydromethanopterin <=> 5,10-Methylenetetrahydromethanopterin + Glycine + H2O (R09099, EC 2.1.2.1). Catalysed by glycine hydroxymethyltransferase: TAC_03765.
* Uroporphyrinogen I <=> Coproporphyrinogen I. Uroporphyrinogen I <=> Coproporphyrinogen I + 4 CO2 (R04972, EC 4.1.1.37). Catalysed by uroporphyrinogen decarboxylase: TAC_00665.
* UMP <=> UTP. UTP + H2O <=> UMP + Diphosphate (R00662, EC 3.6.1.-). Catalysed by nucleoside triphosphate pyrophosphatase: TAC_03300.
* UMP <=> Uridine. UMP + H2O <=> Uridine + Orthophosphate (R00963, EC 3.1.3.5). Catalysed by 5'/3'-nucleotidase: TAC_02590.
* UMP <=> Uracil. UMP + Diphosphate <=> Uracil + 5-Phospho-alpha-D-ribose 1-diphosphate (R00966, EC 2.4.2.9). Catalysed by uracil phosphoribosyltransferase: upp (TAC_04415).
* Thiamin diphosphate <=> Thiamin triphosphate. Thiamin diphosphate + ADP <=> Thiamin triphosphate + AMP (R11319, EC 2.7.4.3). Catalysed by adenylate kinase: TAC_02090.
* 2-Polyprenyl-6-methoxy-1,4-benzoquinone <=> 2-Polyprenyl-3-methyl-6-methoxy-1,4-benzoquinone. 2-Polyprenyl-6-methoxy-1,4-benzoquinone + S-Adenosyl-L-methionine <=> 2-Polyprenyl-3-methyl-6-methoxy-1,4-benzoquinone + S-Adenosyl-L-homocysteine (R08774). Catalysed by demethylmenaquinone methyltransferase / 2-methoxy-6-polyprenyl-1,4-benzoquinol methylase: TAC_03745.
* Links Ubiquinol and Ubiquinone. 2 Ubiquinol + Oxygen + 4 H+ <=> 2 Ubiquinone + 2 H2O + 4 H+ (R11325, EC 7.1.1.7). Catalysed by cytochrome bd ubiquinol oxidase subunit I: TAC_01475; cytochrome bd ubiquinol oxidase subunit II: TAC_01480.
* meso-2,6-Diaminoheptanedioate <=> UDP-N-acetylmuramoyl-L-alanyl-gamma-D-glutamyl-meso-2,6-diaminopimelate. ATP + UDP-N-acetylmuramoyl-L-alanyl-D-glutamate + meso-2,6-Diaminoheptanedioate <=> ADP + Orthophosphate + UDP-N-acetylmuramoyl-L-alanyl-gamma-D-glutamyl-meso-2,6-diaminopimelate (R02788, EC 6.3.2.13). Catalysed by UDP-N-acetylmuramoyl-L-alanyl-D-glutamate--2,6-diaminopimelate ligase: TAC_02850.
* UDP-N-acetylmuramoyl-L-alanyl-gamma-D-glutamyl-meso-2,6-diaminopimelate <=> UDP-N-acetylmuramoyl-L-alanyl-D-glutamyl-6-carboxy-L-lysyl-D-alanyl-D-alanine. ATP + UDP-N-acetylmuramoyl-L-alanyl-gamma-D-glutamyl-meso-2,6-diaminopimelate + D-Alanyl-D-alanine <=> ADP + Orthophosphate + UDP-N-acetylmuramoyl-L-alanyl-D-glutamyl-6-carboxy-L-lysyl-D-alanyl-D-alanine (R04617, EC 6.3.2.10). Catalysed by UDP-N-acetylmuramoyl-tripeptide--D-alanyl-D-alanine ligase: TAC_00735.
* UDP-N-acetylmuramoyl-L-alanyl-D-glutamyl-6-carboxy-L-lysyl-D-alanyl-D-alanine <=> Undecaprenyl-diphospho-N-acetylmuramoyl-L-alanyl-D-glutamyl-meso-2,6-diaminopimeloyl-D-alanyl-D-alanine. UDP-N-acetylmuramoyl-L-alanyl-D-glutamyl-6-carboxy-L-lysyl-D-alanyl-D-alanine + di-trans,poly-cis-Undecaprenyl phosphate <=> UMP + Undecaprenyl-diphospho-N-acetylmuramoyl-L-alanyl-D-glutamyl-meso-2,6-diaminopimeloyl-D-alanyl-D-alanine (R05630, EC 2.7.8.13). Catalysed by phospho-N-acetylmuramoyl-pentapeptide-transferase: TAC_00740.
* Undecaprenyl-diphospho-N-acetylmuramoyl-L-alanyl-D-glutamyl-meso-2,6-diaminopimeloyl-D-alanyl-D-alanine <=> Undecaprenyl-diphospho-N-acetylmuramoyl-(N-acetylglucosamine)-L-alanyl-D-glutamyl-meso-2,6-diaminopimeloyl-D-alanyl-D-alanine. Undecaprenyl-diphospho-N-acetylmuramoyl-L-alanyl-D-glutamyl-meso-2,6-diaminopimeloyl-D-alanyl-D-alanine + UDP-N-acetyl-alpha-D-glucosamine <=> Undecaprenyl-diphospho-N-acetylmuramoyl-(N-acetylglucosamine)-L-alanyl-D-glutamyl-meso-2,6-diaminopimeloyl-D-alanyl-D-alanine + UDP (R05032, EC 2.4.1.227). Catalysed by UDP-N-acetylglucosamine--N-acetylmuramyl-(pentapeptide) pyrophosphoryl-undecaprenol N-acetylglucosamine transferase: TAC_00760.
* Nicotinate D-ribonucleotide <=> Nicotinate D-ribonucleoside. Nicotinate D-ribonucleotide + H2O <=> Nicotinate D-ribonucleoside + Orthophosphate (R03346, EC 3.1.3.5). Catalysed by 5'/3'-nucleotidase: TAC_02590.
* dGDP <=> dGTP. dGTP + Pyruvate <=> dGDP + Phosphoenolpyruvate (R01858, EC 2.7.1.40). Catalysed by pyruvate kinase: TAC_03210.
* dGDP <=> dGMP. ATP + dGMP <=> ADP + dGDP (R02090, EC 2.7.4.8). Catalysed by guanylate kinase: TAC_01560.
* dCDP <=> dCMP. ATP + dCMP <=> ADP + dCDP (R01665, EC 2.7.4.25). Catalysed by CMP/dCMP kinase: TAC_03880.
* 4-Methyl-2-oxopentanoate <=> L-Leucine. L-Leucine + H2O + NAD+ <=> 4-Methyl-2-oxopentanoate + Ammonia + NADH + H+ (R01088, EC 1.4.1.9). Catalysed by leucine dehydrogenase: TAC_00825.
* Links Enzyme N6-(lipoyl)lysine + 4-Methyl-2-oxopentanoate and [Dihydrolipoyllysine-residue (2-methylpropanoyl)transferase] S-(3-methylbutanoyl)dihydrolipoyllysine. 4-Methyl-2-oxopentanoate + Enzyme N6-(lipoyl)lysine <=> [Dihydrolipoyllysine-residue (2-methylpropanoyl)transferase] S-(3-methylbutanoyl)dihydrolipoyllysine + CO2 (R01702, EC 1.2.4.4). Catalysed by 2-oxoisovalerate dehydrogenase E1 component: TAC_03255.
* dTTP <=> dTMP. dTTP + H2O <=> dTMP + Diphosphate (R11323, EC 3.6.1.-). Catalysed by nucleoside triphosphate pyrophosphatase: TAC_03300.
* Thymidine <=> dTMP. dTMP + H2O <=> Thymidine + Orthophosphate (R01569, EC 3.1.3.5). Catalysed by 5'/3'-nucleotidase: TAC_02590.
* Biotin <=> Biotinyl-5'-AMP. ATP + Biotin <=> Diphosphate + Biotinyl-5'-AMP (R01074, EC 6.3.4.15). Catalysed by BirA family transcriptional regulator, biotin operon repressor / biotin---[acetyl-CoA-carboxylase] ligase: TAC_00525.
* Biotinyl-5'-AMP <=> Holo-[carboxylase]. Biotinyl-5'-AMP + Apo-[carboxylase] <=> AMP + Holo-[carboxylase] (R05145, EC 6.3.4.15). Catalysed by BirA family transcriptional regulator, biotin operon repressor / biotin---[acetyl-CoA-carboxylase] ligase: TAC_00525.
* Maltose <=> D-Glucose. Amylose + n D-Glucose <=> n Maltose (R05196, EC 2.4.1.25). Catalysed by 4-alpha-glucanotransferase: TAC_01880.
* Tetrahydrobiopterin <=> 7,8-Dihydrobiopterin. Tetrahydrobiopterin + NADP+ <=> 7,8-Dihydrobiopterin + NADPH + H+ (R11765, EC 1.5.1.3). Catalysed by dihydrofolate reductase: TAC_04780.
* Reduced FMN <=> Prenylated FMNH2. Dimethylallyl phosphate + Reduced FMN <=> Prenylated FMNH2 + Orthophosphate (R11225, EC 2.5.1.129). Catalysed by flavin prenyltransferase: TAC_02600.
* D-Tagatose 6-phosphate <=> D-Tagatose 1,6-bisphosphate. D-Tagatose 6-phosphate + ATP <=> D-Tagatose 1,6-bisphosphate + ADP (R03236, EC 2.7.1.11). Catalysed by 6-phosphofructokinase 1: TAC_02500.
* D-Tagatose 6-phosphate <=> D-Tagatose 1,6-bisphosphate. CTP + D-Tagatose 6-phosphate <=> CDP + D-Tagatose 1,6-bisphosphate (R03237, EC 2.7.1.11). Catalysed by 6-phosphofructokinase 1: TAC_02500.
* D-Tagatose 6-phosphate <=> D-Tagatose 1,6-bisphosphate. UTP + D-Tagatose 6-phosphate <=> UDP + D-Tagatose 1,6-bisphosphate (R03238, EC 2.7.1.11). Catalysed by 6-phosphofructokinase 1: TAC_02500.
* D-Tagatose 6-phosphate <=> D-Tagatose 1,6-bisphosphate. ITP + D-Tagatose 6-phosphate <=> IDP + D-Tagatose 1,6-bisphosphate (R03239, EC 2.7.1.11). Catalysed by 6-phosphofructokinase 1: TAC_02500.
* 3'-Phosphoadenylyl sulfate <=> Adenylyl sulfate. 3'-Phosphoadenylyl sulfate + H2O <=> Adenylyl sulfate + Orthophosphate (R00508, EC 3.1.3.7). Catalysed by 3'(2'), 5'-bisphosphate nucleotidase: TAC_00830.
* sn-Glycerol 3-phosphate <=> Glycerone phosphate. sn-Glycerol 3-phosphate + NAD+ <=> Glycerone phosphate + NADH + H+ (R00842, EC 1.1.1.94). Catalysed by glycerol-3-phosphate dehydrogenase (NAD(P)+): TAC_00465.
* sn-Glycerol 3-phosphate <=> Glycerone phosphate. sn-Glycerol 3-phosphate + NADP+ <=> Glycerone phosphate + NADPH + H+ (R00844, EC 1.1.1.94). Catalysed by glycerol-3-phosphate dehydrogenase (NAD(P)+): TAC_00465.
* Cardiolipin <=> Phosphatidylglycerol. 2 Phosphatidylglycerol <=> Cardiolipin + Glycerol (R07390, EC 2.7.8.-). Catalysed by cardiolipin synthase A/B: TAC_02245.
* D-Glucose 6-phosphate <=> D-Fructose 6-phosphate (R00771, EC 5.3.1.9). Catalysed by glucose-6-phosphate isomerase: pgi.
* Cys-Gly <=> Glycine + L-Cysteine. Cys-Gly + H2O <=> L-Cysteine + Glycine (R00899, EC 3.4.11.1). Catalysed by leucyl aminopeptidase: TAC_01650.
* R-S-Cysteinylglycine <=> S-Substituted L-cysteine. R-S-Cysteinylglycine + H2O <=> S-Substituted L-cysteine + Glycine (R04951, EC 3.4.11.1). Catalysed by leucyl aminopeptidase: TAC_01650.
* ITP <=> IMP. ITP + H2O <=> IMP + Diphosphate (R00720, EC 3.6.1.66). Catalysed by XTP/dITP diphosphohydrolase: TAC_04745.
* ITP <=> IDP. ATP + IDP <=> ADP + ITP (R00722, EC 2.7.4.6). Catalysed by nucleoside-diphosphate kinase: ndk.
* Acyl-[acyl-carrier protein] <=> trans-2,3-Dehydroacyl-[acyl-carrier protein]. Acyl-[acyl-carrier protein] + NADP+ <=> trans-2,3-Dehydroacyl-[acyl-carrier protein] + NADPH + H+ (R01404, EC 1.3.1.10). Catalysed by enoyl-[acyl-carrier protein] reductase I: TAC_01965.
* Deoxycytidine <=> dCMP. dCMP + H2O <=> Deoxycytidine + Orthophosphate (R01664, EC 3.1.3.5). Catalysed by 5'/3'-nucleotidase: TAC_02590.
* Nicotinamide-beta-riboside <=> Nicotinamide D-ribonucleotide. Nicotinamide D-ribonucleotide + H2O <=> Nicotinamide-beta-riboside + Orthophosphate (R02323, EC 3.1.3.5). Catalysed by 5'/3'-nucleotidase: TAC_02590.
* Deoxyuridine <=> dUMP. dUMP + H2O <=> Deoxyuridine + Orthophosphate (R02102, EC 3.1.3.5). Catalysed by 5'/3'-nucleotidase: TAC_02590.
* beta-D-Fructose 6-phosphate <=> alpha-D-Glucose 6-phosphate. alpha-D-Glucose 6-phosphate <=> beta-D-Fructose 6-phosphate (R02740, EC 5.3.1.9). Catalysed by glucose-6-phosphate isomerase: pgi.
* 3-Oxoacyl-[acyl-carrier protein] <=> (3R)-3-Hydroxyacyl-[acyl-carrier protein]. (3R)-3-Hydroxyacyl-[acyl-carrier protein] + NADP+ <=> 3-Oxoacyl-[acyl-carrier protein] + NADPH + H+ (R02767, EC 1.1.1.100). Catalysed by 3-oxoacyl-[acyl-carrier protein] reductase: TAC_02690.
* (3R)-3-Hydroxyacyl-[acyl-carrier protein] <=> trans-2,3-Dehydroacyl-[acyl-carrier protein]. (3R)-3-Hydroxyacyl-[acyl-carrier protein] <=> trans-2,3-Dehydroacyl-[acyl-carrier protein] + H2O (R10208, EC 4.2.1.59). Catalysed by 3-hydroxyacyl-[acyl-carrier-protein] dehydratase: TAC_04335.
* UDP-N-acetylmuramoyl-L-alanine <=> UDP-N-acetylmuramoyl-L-alanyl-D-glutamate. ATP + UDP-N-acetylmuramoyl-L-alanine + D-Glutamate <=> ADP + Orthophosphate + UDP-N-acetylmuramoyl-L-alanyl-D-glutamate (R02783, EC 6.3.2.9). Catalysed by UDP-N-acetylmuramoylalanine--D-glutamate ligase: murD (TAC_00745).
* UDP-N-acetylmuramoyl-L-alanyl-gamma-D-glutamyl-L-lysine <=> UDPMurNAc(oyl-L-Ala-D-gamma-Glu-L-Lys-D-Ala-D-Ala). ATP + UDP-N-acetylmuramoyl-L-alanyl-gamma-D-glutamyl-L-lysine + D-Alanyl-D-alanine <=> ADP + Orthophosphate + UDPMurNAc(oyl-L-Ala-D-gamma-Glu-L-Lys-D-Ala-D-Ala) (R04573, EC 6.3.2.10). Catalysed by UDP-N-acetylmuramoyl-tripeptide--D-alanyl-D-alanine ligase: TAC_00735.
* UDPMurNAc(oyl-L-Ala-D-gamma-Glu-L-Lys-D-Ala-D-Ala) <=> MurAc(oyl-L-Ala-D-gamma-Glu-L-Lys-D-Ala-D-Ala)-diphospho-undecaprenol. UDPMurNAc(oyl-L-Ala-D-gamma-Glu-L-Lys-D-Ala-D-Ala) + di-trans,poly-cis-Undecaprenyl phosphate <=> UMP + MurAc(oyl-L-Ala-D-gamma-Glu-L-Lys-D-Ala-D-Ala)-diphospho-undecaprenol (R05629, EC 2.7.8.13). Catalysed by phospho-N-acetylmuramoyl-pentapeptide-transferase: TAC_00740.
* MurAc(oyl-L-Ala-D-gamma-Glu-L-Lys-D-Ala-D-Ala)-diphospho-undecaprenol <=> Undecaprenyl-diphospho-N-acetylmuramoyl-(N-acetylglucosamine)-L-alanyl-gamma-D-glutamyl-L-lysyl-D-alanyl-D-alanine. MurAc(oyl-L-Ala-D-gamma-Glu-L-Lys-D-Ala-D-Ala)-diphospho-undecaprenol + UDP-N-acetyl-alpha-D-glucosamine <=> Undecaprenyl-diphospho-N-acetylmuramoyl-(N-acetylglucosamine)-L-alanyl-gamma-D-glutamyl-L-lysyl-D-alanyl-D-alanine + UDP (R05662, EC 2.4.1.227). Catalysed by UDP-N-acetylglucosamine--N-acetylmuramyl-(pentapeptide) pyrophosphoryl-undecaprenol N-acetylglucosamine transferase: TAC_00760.
* XTP <=> Xanthosine 5'-phosphate. XTP + H2O <=> Xanthosine 5'-phosphate + Diphosphate (R02720, EC 3.6.1.66). Catalysed by XTP/dITP diphosphohydrolase: TAC_04745.
* UDP-N-acetylmuramoyl-L-alanine <=> UDP-N-acetylmuramate. ATP + UDP-N-acetylmuramate + L-Alanine <=> ADP + Orthophosphate + UDP-N-acetylmuramoyl-L-alanine (R03193, EC 6.3.2.8). Catalysed by UDP-N-acetylmuramate--alanine ligase: TAC_00765.
* 3'-AMP <=> Adenosine. 3'-AMP + H2O <=> Adenosine + Orthophosphate (R01562, EC 3.1.3.6). Catalysed by 5'/3'-nucleotidase: TAC_02590.
* 3'-UMP <=> Uridine. 3'-UMP + H2O <=> Uridine + Orthophosphate (R01877, EC 3.1.3.6). Catalysed by 5'/3'-nucleotidase: TAC_02590.
* L-Selenocysteine <=> L-Alanine + Hydrogen selenide. L-Selenocysteine + Reduced acceptor <=> Hydrogen selenide + L-Alanine + Acceptor (R03599, EC 4.4.1.16). Catalysed by cysteine desulfurase / selenocysteine lyase: TAC_00325.
* Glutaminyl-tRNA <=> L-Glutamyl-tRNA(Gln). Glutaminyl-tRNA + L-Glutamate + Orthophosphate + ADP <=> L-Glutamyl-tRNA(Gln) + L-Glutamine + ATP + H2O (R03905, EC 6.3.5.7). Catalysed by aspartyl-tRNA(Asn)/glutamyl-tRNA(Gln) amidotransferase subunit A: TAC_01420; aspartyl-tRNA(Asn)/glutamyl-tRNA(Gln) amidotransferase subunit B: TAC_01425; aspartyl-tRNA(Asn)/glutamyl-tRNA(Gln) amidotransferase subunit C: TAC_01415.
* 3'-CMP <=> Cytidine. 3'-CMP + H2O <=> Cytidine + Orthophosphate (R02370, EC 3.1.3.6). Catalysed by 5'/3'-nucleotidase: TAC_02590.
* L-Selenomethionine <=> Selenomethionyl-tRNA(Met). ATP + L-Selenomethionine + tRNA(Met) <=> AMP + Diphosphate + Selenomethionyl-tRNA(Met) (R04773, EC 6.1.1.10). Catalysed by methionyl-tRNA synthetase: TAC_01570.
* Guanosine 3'-phosphate <=> Guanosine. Guanosine 3'-phosphate + H2O <=> Guanosine + Orthophosphate (R02148, EC 3.1.3.6). Catalysed by 5'/3'-nucleotidase: TAC_02590.
* H. pylori KDO2-lipid IVA <=> Stearoyl-KDO2-lipid IVA. Octadecanoyl-[acyl-carrier protein] + H. pylori KDO2-lipid IVA <=> Stearoyl-KDO2-lipid IVA + Acyl-carrier protein (R12193, EC 2.3.1.-). Catalysed by Kdo2-lipid IVA lauroyltransferase/acyltransferase: TAC_01455.
* Acyl-[acyl-carrier protein] <=> Acyl phosphate. Acyl-[acyl-carrier protein] + Orthophosphate <=> Acyl phosphate + Acyl-carrier protein (R12240, EC 2.3.1.274). Catalysed by phosphate acyltransferase: TAC_01035.
* Acyl-[acyl-carrier protein] + Malonyl-[acyl-carrier protein] <=> 3-Oxoacyl-[acyl-carrier protein] + CO2 + Acyl-carrier protein (R02768, EC 2.3.1.179). Catalysed by 3-oxoacyl-[acyl-carrier-protein] synthase II: TAC_00805.

## Other genes on the map
* TAC_03060: V/A-type H+/Na+-transporting ATPase subunit A [K02117; EC 7.1.2.2, 7.2.2.1]
* TAC_03055: V/A-type H+/Na+-transporting ATPase subunit B [K02118]
* TAC_03050: V/A-type H+/Na+-transporting ATPase subunit D [K02120]
* TAC_03070: V/A-type H+/Na+-transporting ATPase subunit E [K02121]
* TAC_03045: V/A-type H+/Na+-transporting ATPase subunit I [K02123]
* TAC_03040: V/A-type H+/Na+-transporting ATPase subunit K [K02124]
* TAC_02860: cell division protein FtsI (penicillin-binding protein 3) [K03587; EC 3.4.16.4]
* TAC_04445: serine-type D-Ala-D-Ala carboxypeptidase (penicillin-binding protein 5/6) [K07258; EC 3.4.16.4]

## Modules complete in this genome
* Shikimate pathway, phosphoenolpyruvate + erythrose-4P => chorismate (M00022)
* Guanine ribonucleotide biosynthesis, IMP => GDP,GTP (M00050)
* Pyrimidine ribonucleotide biosynthesis, UMP => UDP/UTP,CDP/CTP (M00052)
* Deoxyribonucleotide biosynthesis, ADP/GDP/CDP/UDP => dATP/dGTP/dCTP/dUTP (M00053)
* Citrate cycle, second carbon oxidation, 2-oxoglutarate => oxaloacetate (M00011)
* Glycolysis, core module involving three-carbon compounds (M00002)
* Pentose phosphate pathway (Pentose phosphate cycle) (M00004)
* Pentose phosphate pathway, oxidative phase, glucose-6P => ribulose-5P (M00006)
* Pentose phosphate pathway, non-oxidative phase, fructose-6P => ribose-5P (M00007)
* Heme biosynthesis, plants and bacteria, glutamate => heme (M00121)
* Fatty acid biosynthesis, initiation (M00082)
* Fatty acid biosynthesis, elongation (M00083)
* Pyruvate oxidation, pyruvate => acetyl-CoA (M00307)
* Phosphatidylethanolamine (PE) biosynthesis, PA => PS => PE (M00093)
* Tetrahydrofolate biosynthesis, mediated by ribA and trpF, GTP => THF (M00840)
* Glycogen biosynthesis, glucose-1P => glycogen/starch (M00854)
* UDP-GlcNAc biosynthesis, prokaryotes, Fru-6P => UDP-GlcNAc (M00909)
